# Cardiolipin Biosynthesis CL(12:0/20:0/20:0/23:0) (SMP0191468)

Organism: Homo sapiens
Category: Metabolite Pathway / Metabolic

## Summary
Cardiolipin (CL) is an important component of the inner mitochondrial membrane where it constitutes about 20% of the total lipid composition. It is essential for the optimal function of numerous enzymes that are involved in mitochondrial energy metabolism (Wikipedia). Cardiolipin biosynthesis occurs mainly in the mitochondria, but there also exists an alternative synthesis route for CDP-diacylglycerol that takes place in the endoplasmic reticulum. This second route may supplement this pathway. All membrane-localized enzymes are coloured dark green in the image. First, dihydroxyacetone phosphate (or glycerone phosphate) from glycolysis is used by the cytosolic enzyme glycerol-3-phosphate dehydrogenase [NAD(+)] to synthesize sn-glycerol 3-phosphate. Second, the mitochondrial outer membrane enzyme glycerol-3-phosphate acyltransferase esterifies an acyl-group to the sn-1 position of sn-glycerol 3-phosphate to form 1-acyl-sn-glycerol 3-phosphate (lysophosphatidic acid or LPA). Third, the enzyme 1-acyl-sn-glycerol-3-phosphate acyltransferase converts LPA into phosphatidic acid (PA or 1,2-diacyl-sn-glycerol 3-phosphate) by esterifying an acyl-group to the sn-2 position of the glycerol backbone. PA is then transferred to the inner mitochondrial membrane to continue cardiolipin synthesis. Fourth, magnesium-dependent phosphatidate cytidylyltransferase catalyzes the conversion of PA into CDP-diacylglycerol. Fifth, CDP-diacylglycerol--glycerol-3-phosphate 3-phosphatidyltransferase synthesizes phosphatidylglycerophosphate (PGP). Sixth, phosphatidylglycerophosphatase and protein-tyrosine phosphatase dephosphorylates PGP to form phosphatidylglycerol (PG). Last, cardiolipin synthase catalyzes the synthesis of cardiolipin by transferring a phosphatidyl group from a second CDP-diacylglycerol to PG. It requires a divalent metal cation cofactor.

## References
PMID 16678169, PMID 21173190, PMID 22409430, PMID 16460752, PMID 24549054, PMID 7772607, PMID 14702039, PMID 17974005